A KEGG organism pathway
Organism: Streptomyces collinus (Prokaryotes > Bacteria > Actinomycetota > Streptomyces)
Genes are placed on KEGG's reference pathway by orthology. The organism may not use every step.
Only part of this genome's gene assignments is listed here. (part 2 of 2)

Further reactions:
  L-Glutamate <=> 2-Oxoglutarate. L-Glutamate + NAD+ + H2O <=> 2-Oxoglutarate + Ammonia + NADH + H+ (R00243, EC 1.4.1.2, 1.4.1.3). Catalysed by glutamate dehydrogenase (NAD(P)+): B446_30915; glutamate dehydrogenase: B446_15585.
  2-Oxoglutarate <=> Succinyl-CoA. 2-Oxoglutarate + CoA + NAD+ <=> Succinyl-CoA + CO2 + NADH + H+ (R08549, EC 1.2.1.105). Catalysed by dihydrolipoyl dehydrogenase: B446_11425; multifunctional 2-oxoglutarate metabolism enzyme: kgd (B446_24845).
  L-Glutamate <=> 4-Aminobutanoate. L-Glutamate <=> 4-Aminobutanoate + CO2 (R00261, EC 4.1.1.15). Catalysed by glutamate decarboxylase: B446_20640.
  4-Aminobutanoate <=> Succinate semialdehyde. 4-Aminobutanoate + 2-Oxoglutarate <=> Succinate semialdehyde + L-Glutamate (R01648, EC 2.6.1.19). Catalysed by 4-aminobutyrate aminotransferase: B446_29465; 4-aminobutyrate aminotransferase / (S)-3-amino-2-methylpropionate transaminase / 5-aminovalerate transaminase: B446_26610.
  L-Glutamate <=> L-Glutamyl-tRNA(Glu). tRNA(Glu) + L-Glutamate + ATP <=> L-Glutamyl-tRNA(Glu) + Diphosphate + AMP (R05578, EC 6.1.1.17). Catalysed by glutamyl-tRNA synthetase: gltX (B446_26055).
  L-Glutamyl-tRNA(Glu) <=> (S)-4-Amino-5-oxopentanoate. L-Glutamyl-tRNA(Glu) + NADPH + H+ <=> (S)-4-Amino-5-oxopentanoate + tRNA(Glu) + NADP+ (R04109, EC 1.2.1.70). Catalysed by glutamyl-tRNA reductase: hemA (B446_21040).
  (S)-4-Amino-5-oxopentanoate <=> 5-Aminolevulinate. 5-Aminolevulinate <=> (S)-4-Amino-5-oxopentanoate (R02272, EC 5.4.3.8). Catalysed by glutamate-1-semialdehyde 2,1-aminomutase: B446_03930, B446_21275.
  5-Aminolevulinate <=> Porphobilinogen. 2 5-Aminolevulinate <=> Porphobilinogen + 2 H2O (R00036, EC 4.2.1.24). Catalysed by porphobilinogen synthase: B446_21060.
  Porphobilinogen <=> Hydroxymethylbilane. 4 Porphobilinogen + H2O <=> Hydroxymethylbilane + 4 Ammonia (R00084, EC 2.5.1.61). Catalysed by hydroxymethylbilane synthase: B446_04085, hemC (B446_21045).
  Hydroxymethylbilane <=> Uroporphyrinogen III. Hydroxymethylbilane <=> Uroporphyrinogen III + H2O (R03165, EC 4.2.1.75). Catalysed by uroporphyrinogen-III synthase: B446_15420; uroporphyrinogen III methyltransferase / synthase: B446_21050.
  Uroporphyrinogen III <=> Precorrin 2. 2 S-Adenosyl-L-methionine + Uroporphyrinogen III <=> 2 S-Adenosyl-L-homocysteine + Precorrin 2 (R03194, EC 2.1.1.107). Catalysed by uroporphyrin-III C-methyltransferase / precorrin-2 dehydrogenase / sirohydrochlorin ferrochelatase: B446_07995; uroporphyrinogen III methyltransferase / synthase: B446_21050.
  Precorrin 2 <=> Sirohydrochlorin. Precorrin 2 + NAD+ <=> Sirohydrochlorin + NADH + H+ (R03947, EC 1.3.1.76). Catalysed by uroporphyrin-III C-methyltransferase / precorrin-2 dehydrogenase / sirohydrochlorin ferrochelatase: B446_07995.
  3-Phospho-D-glycerate <=> 3-Phosphonooxypyruvate. 3-Phospho-D-glycerate + NAD+ <=> 3-Phosphonooxypyruvate + NADH + H+ (R01513, EC 1.1.1.95). Catalysed by D-3-phosphoglycerate dehydrogenase / 2-oxoglutarate reductase: B446_25870, B446_27555.
  D-Fructose 6-phosphate <=> D-Fructose 1,6-bisphosphate. Diphosphate + D-Fructose 6-phosphate <=> Orthophosphate + D-Fructose 1,6-bisphosphate (R00764, EC 2.7.1.90). Catalysed by ATP-dependent phosphofructokinase / diphosphate-dependent phosphofructokinase: B446_06350, B446_11115, B446_25430.
  D-Ribose 5-phosphate <=> 5-Phospho-alpha-D-ribose 1-diphosphate. ATP + D-Ribose 5-phosphate <=> AMP + 5-Phospho-alpha-D-ribose 1-diphosphate (R01049, EC 2.7.6.1). Catalysed by ribose-phosphate pyrophosphokinase: B446_16205, B446_32435.
  L-Lysine <=> N6-Hydroxy-L-lysine. L-Lysine + Oxygen + NADPH + H+ <=> N6-Hydroxy-L-lysine + NADP+ + H2O (R00448, EC 1.14.13.59). Catalysed by lysine N6-hydroxylase: B446_31510.
  Hydrogen sulfide + O-Acetyl-L-serine <=> Acetate + L-Cysteine. O-Acetyl-L-serine + Hydrogen sulfide <=> L-Cysteine + Acetate (R00897, EC 2.5.1.47). Catalysed by cysteine synthase: B446_05405.
  L-Serine <=> 5,10-Methylenetetrahydromethanopterin. L-Serine + 5,6,7,8-Tetrahydromethanopterin <=> 5,10-Methylenetetrahydromethanopterin + Glycine + H2O (R09099, EC 2.1.2.1). Catalysed by glycine hydroxymethyltransferase: B446_22710, B446_25145, glyA.
  2-Phospho-D-glycerate <=> 3-Phospho-D-glycerate (R01518, EC 5.4.2.11). Catalysed by 2,3-bisphosphoglycerate-dependent phosphoglycerate mutase: gpmA (B446_17815).
  alpha-D-Glucose 6-phosphate <=> beta-D-Fructose 6-phosphate (R02740, EC 5.3.1.9). Catalysed by glucose-6-phosphate isomerase: pgi1, pgi2.
  Homogentisate <=> 4-Maleylacetoacetate. Homogentisate + Oxygen <=> 4-Maleylacetoacetate (R02519, EC 1.13.11.5). Catalysed by homogentisate 1,2-dioxygenase: B446_08895.
  Maleylpyruvate <=> 3-Fumarylpyruvate (R03868, EC 5.2.1.4). Catalysed by maleylpyruvate isomerase: B446_00950, B446_02040, B446_10190, B446_33250, B446_34340.
  4-Hydroxybenzoate <=> Phenol. 4-Hydroxybenzoate <=> Phenol + CO2 (R01238, EC 4.1.1.61). Catalysed by flavin prenyltransferase: B446_21360.
  3,4-Dihydroxybenzoate <=> 3-Carboxy-cis,cis-muconate. 3,4-Dihydroxybenzoate + Oxygen <=> 3-Carboxy-cis,cis-muconate (R01631, EC 1.13.11.3). Catalysed by protocatechuate 3,4-dioxygenase, alpha subunit: B446_30585; protocatechuate 3,4-dioxygenase, beta subunit: B446_30590.
  Formate <=> CO2. Formate + NAD+ <=> H+ + CO2 + NADH (R00519, EC 1.17.1.9). Catalysed by formate dehydrogenase major subunit: B446_03810, B446_03815; formate dehydrogenase iron-sulfur subunit: B446_03790; formate dehydrogenase subunit gamma: B446_08690.
  Formaldehyde <=> Formate. Formaldehyde + NAD+ + H2O <=> Formate + NADH + H+ (R00604, EC 1.2.1.46). Catalysed by glutathione-independent formaldehyde dehydrogenase: B446_01410, B446_06865, B446_31545, B446_33880.
  S-(Hydroxymethyl)glutathione <=> S-Formylglutathione. S-(Hydroxymethyl)glutathione + NAD+ <=> S-Formylglutathione + NADH + H+ (R06983, EC 1.1.1.284). Catalysed by S-(hydroxymethyl)glutathione dehydrogenase / alcohol dehydrogenase: B446_08855, B446_12070.
  D-Gluconic acid <=> 6-Phospho-D-gluconate. ATP + D-Gluconic acid <=> ADP + 6-Phospho-D-gluconate (R01737, EC 2.7.1.12). Catalysed by gluconokinase: B446_08680, B446_21230.
  L-Aspartate 4-semialdehyde <=> (2S,4S)-4-Hydroxy-2,3,4,5-tetrahydrodipicolinate. L-Aspartate 4-semialdehyde + Pyruvate <=> (2S,4S)-4-Hydroxy-2,3,4,5-tetrahydrodipicolinate + H2O (R10147, EC 4.3.3.7). Catalysed by 4-hydroxy-tetrahydrodipicolinate synthase: B446_09775, B446_09905, B446_12935, B446_26865.
  L-2,4-Diaminobutanoate <=> 1,3-Diaminopropane. L-2,4-Diaminobutanoate <=> 1,3-Diaminopropane + CO2 (R07650, EC 4.1.1.86). Catalysed by L-2,4-diaminobutyrate decarboxylase: B446_10520.
  Ectoine <=> 5-Hydroxyectoine. Ectoine + 2-Oxoglutarate + Oxygen <=> 5-Hydroxyectoine + Succinate + CO2 (R08050, EC 1.14.11.55). Catalysed by ectoine hydroxylase: B446_09715.
  3-Hydroxypimeloyl-CoA <=> 3-Oxopimeloyl-CoA. 3-Hydroxypimeloyl-CoA + NAD+ <=> 3-Oxopimeloyl-CoA + NADH + H+ (R05305, EC 1.1.1.35). Catalysed by 3-hydroxyacyl-CoA dehydrogenase / enoyl-CoA hydratase / 3-hydroxybutyryl-CoA epimerase: B446_30710.
  3-Oxopimeloyl-CoA <=> Glutaryl-CoA. 3-Oxopimeloyl-CoA + CoA <=> Glutaryl-CoA + Acetyl-CoA (R05586, EC 2.3.1.16). Catalysed by acetyl-CoA acyltransferase: B446_10585, B446_12245, B446_06875, B446_12110, B446_28260.
  Xanthine <=> Urate. Xanthine + NAD+ + H2O <=> Urate + NADH + H+ (R02103, EC 1.17.1.4). Catalysed by xanthine dehydrogenase YagR molybdenum-binding subunit: B446_31325; xanthine dehydrogenase YagS FAD-binding subunit: B446_31320; xanthine dehydrogenase YagT iron-sulfur-binding subunit: B446_31315.
  Urate <=> 5-Hydroxyisourate. Urate + Oxygen + H2O <=> 5-Hydroxyisourate + Hydrogen peroxide (R02106, EC 1.7.3.3). Catalysed by urate oxidase: B446_29175.
  5-Hydroxyisourate <=> 5-Hydroxy-2-oxo-4-ureido-2,5-dihydro-1H-imidazole-5-carboxylate. 5-Hydroxyisourate + H2O <=> 5-Hydroxy-2-oxo-4-ureido-2,5-dihydro-1H-imidazole-5-carboxylate (R06601, EC 3.5.2.17). Catalysed by 5-hydroxyisourate hydrolase: B446_29170.
  5-Hydroxy-2-oxo-4-ureido-2,5-dihydro-1H-imidazole-5-carboxylate <=> (S)-Allantoin. 5-Hydroxy-2-oxo-4-ureido-2,5-dihydro-1H-imidazole-5-carboxylate <=> (S)-Allantoin + CO2 (R06604, EC 4.1.1.97). Catalysed by 2-oxo-4-hydroxy-4-carboxy-5-ureidoimidazoline decarboxylase: B446_22795, B446_29165.
  (S)-Allantoin <=> Allantoate. (S)-Allantoin + H2O <=> Allantoate (R02425, EC 3.5.2.5). Catalysed by allantoinase: B446_29290.
  Allantoate <=> (S)-Ureidoglycolate + Urea. Allantoate + H2O <=> (S)-Ureidoglycolate + Urea (R02422, EC 3.5.3.4). Catalysed by allantoicase: B446_29295.
  Urea <=> HCO3- + Ammonia. Urea + 2 H2O <=> HCO3- + 2 Ammonia (R13420, EC 3.5.1.5). Catalysed by urease subunit alpha: ureC1 (B446_06450), ureC2 (B446_25930); urease subunit beta: ureB (B446_06455); urease subunit gamma: ureA (B446_06460); urease subunit gamma/beta: B446_25925.
  Ammonia <=> L-Glutamine. ATP + L-Glutamate + Ammonia <=> ADP + Orthophosphate + L-Glutamine (R00253, EC 6.3.1.2). Catalysed by glutamine synthetase: B446_08345, B446_11515, B446_11600, B446_11780, B446_31015.
  1,3,7-Trimethyluric acid <=> 3,6,8-Trimethylallantoin. 1,3,7-Trimethyluric acid + Oxygen + 2 H2O <=> 3,6,8-Trimethylallantoin + CO2 + Hydrogen peroxide (R07981, EC 1.7.3.3). Catalysed by urate oxidase: B446_29175.
  Acrylic acid <=> Acrylamide. Acrylic acid + Ammonia <=> Acrylamide + H2O (R05551, EC 3.5.1.4). Catalysed by amidase: B446_31790, B446_32045.
  O-Succinyl-L-homoserine + Hydrogen sulfide <=> L-Homocysteine + Succinate (R01288, EC 2.5.1.48). Catalysed by cystathionine gamma-synthase: B446_23210.
  Anthranilate <=> Anthraniloyl-CoA. ATP + Anthranilate + CoA <=> AMP + Diphosphate + Anthraniloyl-CoA (R00982, EC 6.2.1.32). Catalysed by 2-aminobenzoate-CoA ligase: B446_27830.
  Anthraniloyl-CoA <=> 2-Amino-5-oxocyclohex-1-enecarbonyl-CoA. Anthraniloyl-CoA + Oxygen + 2 NADH + 2 H+ <=> 2-Amino-5-oxocyclohex-1-enecarbonyl-CoA + H2O + 2 NAD+ (R03998, EC 1.14.13.40). Catalysed by anthraniloyl-CoA monooxygenase: B446_27820.
  Anthraniloyl-CoA <=> 2-Amino-5-oxocyclohex-1-enecarbonyl-CoA. Anthraniloyl-CoA + Oxygen + 2 NADPH + 2 H+ <=> 2-Amino-5-oxocyclohex-1-enecarbonyl-CoA + H2O + 2 NADP+ (R03999, EC 1.14.13.40). Catalysed by anthraniloyl-CoA monooxygenase: B446_27820.
  Thiosulfate <=> Sulfite. Thiosulfate + Cyanide ion <=> Sulfite + Thiocyanate (R01931, EC 2.8.1.1). Catalysed by thiosulfate/3-mercaptopyruvate sulfurtransferase: B446_17985, B446_27390.
  D-Glucose 1-phosphate <=> UDP-glucose. UTP + D-Glucose 1-phosphate <=> Diphosphate + UDP-glucose (R00289, EC 2.7.7.9). Catalysed by UTP--glucose-1-phosphate uridylyltransferase: B446_06825, B446_16500.
  UDP-glucose <=> UDP-glucuronate. UDP-glucose + H2O + 2 NAD+ <=> UDP-glucuronate + 2 NADH + 2 H+ (R00286, EC 1.1.1.22). Catalysed by UDPglucose 6-dehydrogenase: B446_15845.
  O-Phospho-L-serine <=> L-Serine. O-Phospho-L-serine + H2O <=> L-Serine + Orthophosphate (R00582, EC 3.1.3.3). Catalysed by phosphoserine phosphatase: B446_09360.
  Ethanol <=> Acetaldehyde. Ethanol + NADP+ <=> Acetaldehyde + NADPH + H+ (R00746, EC 1.1.1.2). Catalysed by alcohol dehydrogenase (NADP+): B446_23180.
  Ethanol <=> Acetaldehyde. Ethanol + NAD+ <=> Acetaldehyde + NADH + H+ (R00754, EC 1.1.1.1). Catalysed by S-(hydroxymethyl)glutathione dehydrogenase / alcohol dehydrogenase: B446_08855, B446_12070; alcohol dehydrogenase, propanol-preferring: B446_14475.
  D-Fructose 1-phosphate <=> Glycerone phosphate. D-Fructose 1-phosphate <=> Glycerone phosphate + D-Glyceraldehyde (R02568, EC 4.1.2.13). Catalysed by fructose-bisphosphate aldolase, class II: B446_05445, B446_20015.
  alpha-D-Glucose <=> beta-D-Glucose (R01602, EC 5.1.3.3). Catalysed by aldose 1-epimerase: B446_12490, B446_12575, B446_20005.
  beta-D-Glucose <=> D-Glucono-1,5-lactone. beta-D-Glucose + NAD+ <=> D-Glucono-1,5-lactone + NADH + H+ (R01520, EC 1.1.1.47). Catalysed by glucose 1-dehydrogenase: B446_21210.
  beta-D-Glucose <=> D-Glucono-1,5-lactone. beta-D-Glucose + NADP+ <=> D-Glucono-1,5-lactone + NADPH + H+ (R01521, EC 1.1.1.47). Catalysed by glucose 1-dehydrogenase: B446_21210.
  beta-D-Glucose <=> beta-D-Glucose 6-phosphate. ATP + beta-D-Glucose <=> ADP + beta-D-Glucose 6-phosphate (R01600, EC 2.7.1.2). Catalysed by glucokinase: B446_05540, B446_11150, B446_17525, B446_29355.
  beta-D-Glucose <=> beta-D-Glucose 6-phosphate. Polyphosphate + beta-D-Glucose <=> Polyphosphate + beta-D-Glucose 6-phosphate (R02187, EC 2.7.1.63). Catalysed by polyphosphate glucokinase: B446_23660.
  alpha-D-Glucose <=> alpha-D-Glucose 6-phosphate. ATP + alpha-D-Glucose <=> ADP + alpha-D-Glucose 6-phosphate (R01786, EC 2.7.1.2). Catalysed by glucokinase: B446_05540, B446_11150, B446_17525, B446_29355.
  alpha-D-Glucose <=> alpha-D-Glucose 6-phosphate. Polyphosphate + alpha-D-Glucose <=> Polyphosphate + alpha-D-Glucose 6-phosphate (R02189, EC 2.7.1.63). Catalysed by polyphosphate glucokinase: B446_23660.
  D-Glucose 1-phosphate <=> alpha-D-Glucose 6-phosphate (R00959, EC 5.4.2.2). Catalysed by phosphoglucomutase: B446_03740.
  Butanoyl-CoA <=> Crotonoyl-CoA. Butanoyl-CoA + NADP+ <=> Crotonoyl-CoA + NADPH + H+ (R09738, EC 1.3.1.86). Catalysed by crotonyl-CoA reductase: kirN (B446_01590), B446_29770, kirN (B446_33700).
  myo-Inositol <=> 2,4,6/3,5-Pentahydroxycyclohexanone. myo-Inositol + NAD+ <=> 2,4,6/3,5-Pentahydroxycyclohexanone + NADH + H+ (R01183, EC 1.1.1.18). Catalysed by myo-inositol 2-dehydrogenase / D-chiro-inositol 1-dehydrogenase: B446_04665, B446_29330, B446_31165.
  2,4,6/3,5-Pentahydroxycyclohexanone <=> 3D-3,5/4-Trihydroxycyclohexane-1,2-dione. 2,4,6/3,5-Pentahydroxycyclohexanone <=> 3D-3,5/4-Trihydroxycyclohexane-1,2-dione + H2O (R02782, EC 4.2.1.44). Catalysed by inosose dehydratase: B446_14460.
  3D-3,5/4-Trihydroxycyclohexane-1,2-dione <=> 5-Deoxy-D-glucuronate. 3D-3,5/4-Trihydroxycyclohexane-1,2-dione + H2O <=> 5-Deoxy-D-glucuronate (R08603, EC 3.7.1.22). Catalysed by 3D-(3,5/4)-trihydroxycyclohexane-1,2-dione acylhydrolase (decyclizing): B446_14440.
  5-Deoxy-D-glucuronate <=> 2-Deoxy-5-keto-D-gluconic acid (R08503, EC 5.3.1.30). Catalysed by 5-deoxy-glucuronate isomerase: B446_14445.
  2-Deoxy-5-keto-D-gluconic acid <=> 2-Deoxy-5-keto-D-gluconic acid 6-phosphate. 2-Deoxy-5-keto-D-gluconic acid + ATP <=> 2-Deoxy-5-keto-D-gluconic acid 6-phosphate + ADP (R05661, EC 2.7.1.92). Catalysed by 5-dehydro-2-deoxygluconokinase: B446_14455.
  Benzoyl phosphate <=> Benzoate. Benzoyl phosphate + H2O <=> Benzoate + Orthophosphate (R01421, EC 3.6.1.7). Catalysed by acylphosphatase: B446_26220.
  Cholesterol <=> Cholest-4-en-3-one. Cholesterol + Oxygen <=> Cholest-4-en-3-one + Hydrogen peroxide (R01459, EC 1.1.3.6). Catalysed by cholesterol oxidase: B446_11180, B446_22445.
  Cholest-4-en-3-one <=> Delta4-Dafachronic acid. Cholest-4-en-3-one + 6 Reduced ferredoxin + 6 H+ + 3 Oxygen <=> Delta4-Dafachronic acid + 6 Oxidized ferredoxin + 4 H2O (R11357, EC 1.14.15.29). Catalysed by cholest-4-en-3-one 26-monooxygenase: B446_12240.
  Delta4-Dafachronic acid <=> (25S)-3-Oxocholest-4-en-26-oyl-CoA. ATP + Delta4-Dafachronic acid + CoA <=> AMP + Diphosphate + (25S)-3-Oxocholest-4-en-26-oyl-CoA (R10770, EC 6.2.1.42). Catalysed by 3-oxocholest-4-en-26-oate---CoA ligase: B446_04725.
  (25R)-3-Oxocholest-4-en-26-oate <=> (25R)-3-Oxocholest-4-en-26-oyl-CoA. (25R)-3-Oxocholest-4-en-26-oate + ATP + CoA <=> (25R)-3-Oxocholest-4-en-26-oyl-CoA + AMP + Diphosphate (R13461, EC 6.2.1.42). Catalysed by 3-oxocholest-4-en-26-oate---CoA ligase: B446_04725.
  Pyridoxine <=> Pyridoxal. Pyridoxine + NADP+ <=> Pyridoxal + NADPH + H+ (R01708, EC 1.1.1.65). Catalysed by pyridoxine 4-dehydrogenase: B446_04030, B446_04530.
  Pyridoxamine <=> Pyridoxal. Pyridoxamine + H2O + Oxygen <=> Pyridoxal + Ammonia + Hydrogen peroxide (R01710, EC 1.4.3.5). Catalysed by pyridoxamine 5'-phosphate oxidase: B446_16990, B446_17170.
  Pyridoxine <=> Pyridoxal. Pyridoxine + Oxygen <=> Pyridoxal + Hydrogen peroxide (R01711, EC 1.4.3.5). Catalysed by pyridoxamine 5'-phosphate oxidase: B446_16990, B446_17170.
  L-Homoserine <=> O-Phospho-L-homoserine. ATP + L-Homoserine <=> ADP + O-Phospho-L-homoserine (R01771, EC 2.7.1.39). Catalysed by homoserine kinase: B446_25105.
  O-Phospho-L-homoserine <=> L-Threonine. O-Phospho-L-homoserine + H2O <=> L-Threonine + Orthophosphate (R01466, EC 4.2.3.1). Catalysed by threonine synthase: B446_17495, B446_25100.
  L-Threonine <=> Glycine. L-Threonine <=> Glycine + Acetaldehyde (R00751, EC 4.1.2.48). Catalysed by threonine aldolase: B446_05590, B446_31480.
  L-Homoserine <=> L-Aspartate 4-semialdehyde. L-Homoserine + NAD+ <=> L-Aspartate 4-semialdehyde + NADH + H+ (R01773, EC 1.1.1.3). Catalysed by homoserine dehydrogenase: B446_25095.
  L-Homoserine <=> L-Aspartate 4-semialdehyde. L-Homoserine + NADP+ <=> L-Aspartate 4-semialdehyde + NADPH + H+ (R01775, EC 1.1.1.3). Catalysed by homoserine dehydrogenase: B446_25095.
  3-[(3aS,4S,7aS)-7a-Methyl-1,5-dioxo-octahydro-1H-inden-4-yl]propanoate <=> 3-[(3aS,4S,7aS)-7a-Methyl-1,5-dioxo-octahydro-1H-inden-4-yl]propanoyl-CoA. ATP + 3-[(3aS,4S,7aS)-7a-Methyl-1,5-dioxo-octahydro-1H-inden-4-yl]propanoate + CoA <=> AMP + Diphosphate + 3-[(3aS,4S,7aS)-7a-Methyl-1,5-dioxo-octahydro-1H-inden-4-yl]propanoyl-CoA (R10769, EC 6.2.1.41). Catalysed by HIP---CoA ligase: B446_16925.
  L-Rhamnose <=> L-Rhamnulose (R02437, EC 5.3.1.14). Catalysed by L-rhamnose isomerase / sugar isomerase: B446_32265.
  L-Rhamnulose <=> L-Rhamnulose 1-phosphate. ATP + L-Rhamnulose <=> ADP + L-Rhamnulose 1-phosphate (R03014, EC 2.7.1.5). Catalysed by rhamnulokinase: B446_32255.
  N-Succinyl-LL-2,6-diaminoheptanedioate <=> LL-2,6-Diaminoheptanedioate. N-Succinyl-LL-2,6-diaminoheptanedioate + H2O <=> Succinate + LL-2,6-Diaminoheptanedioate (R02734, EC 3.5.1.18). Catalysed by succinyl-diaminopimelate desuccinylase: B446_24155.
  LL-2,6-Diaminoheptanedioate <=> meso-2,6-Diaminoheptanedioate (R02735, EC 5.1.1.7). Catalysed by diaminopimelate epimerase: dapF (B446_27110).
  meso-2,6-Diaminoheptanedioate <=> L-Lysine. meso-2,6-Diaminoheptanedioate <=> L-Lysine + CO2 (R00451, EC 4.1.1.20). Catalysed by diaminopimelate decarboxylase: B446_00450, B446_08760, B446_25090, B446_34840.
  L-Fuculose 1-phosphate <=> (S)-Lactaldehyde + Glycerone phosphate. L-Fuculose 1-phosphate <=> Glycerone phosphate + (S)-Lactaldehyde (R02262, EC 4.1.2.17). Catalysed by L-fuculose-phosphate aldolase: B446_09580.
  D-Fructose <=> D-Fructose 1-phosphate. Protein N(pi)-phospho-L-histidine + D-Fructose <=> Protein histidine + D-Fructose 1-phosphate (R03232, EC 2.7.1.202). Catalysed by fructose PTS system EIIBC or EIIC component: B446_16575.
  2-Carboxy-2,5-dihydro-5-oxofuran-2-acetate <=> 3-Carboxy-cis,cis-muconate (R03307, EC 5.5.1.2). Catalysed by 3-carboxy-cis,cis-muconate cycloisomerase: B446_30580.
  2-Carboxy-2,5-dihydro-5-oxofuran-2-acetate <=> 2-Oxo-2,3-dihydrofuran-5-acetate. 2-Carboxy-2,5-dihydro-5-oxofuran-2-acetate <=> 2-Oxo-2,3-dihydrofuran-5-acetate + CO2 (R03470, EC 4.1.1.44). Catalysed by 4-carboxymuconolactone decarboxylase: B446_02590, B446_08195; 3-oxoadipate enol-lactonase / 4-carboxymuconolactone decarboxylase: B446_29405, B446_30575.
  D-Allose 6-phosphate <=> D-Allulose 6-phosphate (R09030, EC 5.3.1.6). Catalysed by ribose 5-phosphate isomerase B: B446_04830, B446_13920.
  3-Hydroxy-3-(4-methylpent-3-en-1-yl)glutaryl-CoA <=> 7-Methyl-3-oxo-6-octenoyl-CoA. 3-Hydroxy-3-(4-methylpent-3-en-1-yl)glutaryl-CoA <=> 7-Methyl-3-oxo-6-octenoyl-CoA + Acetate (R08090, EC 4.1.3.4). Catalysed by hydroxymethylglutaryl-CoA lyase: B446_14655.
  7-Methyl-3-oxo-6-octenoyl-CoA <=> 5-Methylhex-4-enoyl-CoA + Acetyl-CoA. 7-Methyl-3-oxo-6-octenoyl-CoA + CoA <=> 5-Methylhex-4-enoyl-CoA + Acetyl-CoA (R08091, EC 2.3.1.16). Catalysed by acetyl-CoA acyltransferase: B446_10585, B446_12245, B446_06875, B446_12110, B446_28260.
  (2E)-5-Methylhexa-2,4-dienoyl-CoA <=> 3-Hydroxy-5-methylhex-4-enoyl-CoA. (2E)-5-Methylhexa-2,4-dienoyl-CoA + H2O <=> 3-Hydroxy-5-methylhex-4-enoyl-CoA (R08093, EC 4.2.1.17). Catalysed by enoyl-CoA hydratase: B446_25590; 3-hydroxyacyl-CoA dehydrogenase / enoyl-CoA hydratase / 3-hydroxybutyryl-CoA epimerase: B446_30710.
  3-Hydroxy-5-methylhex-4-enoyl-CoA <=> 5-Methyl-3-oxo-4-hexenoyl-CoA. 3-Hydroxy-5-methylhex-4-enoyl-CoA + NAD+ <=> 5-Methyl-3-oxo-4-hexenoyl-CoA + NADH + H+ (R08094, EC 1.1.1.35). Catalysed by 3-hydroxyacyl-CoA dehydrogenase / enoyl-CoA hydratase / 3-hydroxybutyryl-CoA epimerase: B446_30710.
  5-Methyl-3-oxo-4-hexenoyl-CoA <=> 3-Methylcrotonyl-CoA. 5-Methyl-3-oxo-4-hexenoyl-CoA + CoA <=> 3-Methylcrotonyl-CoA + Acetyl-CoA (R08095, EC 2.3.1.16). Catalysed by acetyl-CoA acyltransferase: B446_10585, B446_12245, B446_06875, B446_12110, B446_28260.
  O-Phospho-L-serine <=> 3-Phosphonooxypyruvate. O-Phospho-L-serine + 2-Oxoglutarate <=> 3-Phosphonooxypyruvate + L-Glutamate (R04173, EC 2.6.1.52). Catalysed by phosphoserine aminotransferase: B446_17235.
  2,3,4,5-Tetrahydrodipicolinate <=> (2S,4S)-4-Hydroxy-2,3,4,5-tetrahydrodipicolinate. 2,3,4,5-Tetrahydrodipicolinate + NAD+ + H2O <=> (2S,4S)-4-Hydroxy-2,3,4,5-tetrahydrodipicolinate + NADH + H+ (R04198, EC 1.17.1.8). Catalysed by 4-hydroxy-tetrahydrodipicolinate reductase: B446_26840.
  2,3,4,5-Tetrahydrodipicolinate <=> (2S,4S)-4-Hydroxy-2,3,4,5-tetrahydrodipicolinate. 2,3,4,5-Tetrahydrodipicolinate + NADP+ + H2O <=> (2S,4S)-4-Hydroxy-2,3,4,5-tetrahydrodipicolinate + NADPH + H+ (R04199, EC 1.17.1.8). Catalysed by 4-hydroxy-tetrahydrodipicolinate reductase: B446_26840.
  2,3,4,5-Tetrahydrodipicolinate <=> N-Succinyl-2-L-amino-6-oxoheptanedioate. Succinyl-CoA + 2,3,4,5-Tetrahydrodipicolinate + H2O <=> CoA + N-Succinyl-2-L-amino-6-oxoheptanedioate (R04365, EC 2.3.1.117). Catalysed by 2,3,4,5-tetrahydropyridine-2,6-dicarboxylate N-succinyltransferase: B446_09945.
  N-Succinyl-LL-2,6-diaminoheptanedioate <=> N-Succinyl-2-L-amino-6-oxoheptanedioate. N-Succinyl-LL-2,6-diaminoheptanedioate + 2-Oxoglutarate <=> N-Succinyl-2-L-amino-6-oxoheptanedioate + L-Glutamate (R04475, EC 2.6.1.17). Catalysed by acetylornithine/N-succinyldiaminopimelate aminotransferase: argD (B446_08170); N-succinyldiaminopimelate aminotransferase: B446_19980.
  Chloroacetaldehyde <=> Chloroacetic acid. Chloroacetaldehyde + NAD+ + H2O <=> Chloroacetic acid + NADH + H+ (R05286, EC 1.2.1.3). Catalysed by aldehyde dehydrogenase (NAD+): B446_08860, B446_12175, B446_20630, B446_23045.
  Chloroacetic acid <=> Glycolate. Chloroacetic acid + H2O <=> Glycolate + Hydrochloric acid (R05287, EC 3.8.1.2, 3.8.1.3). Catalysed by 2-haloacid dehalogenase: B446_03800; haloacetate dehalogenase: B446_01195, B446_32805, B446_34100.
  trans-3-Chloro-2-propene-1-ol <=> trans-3-Chloroallyl aldehyde. trans-3-Chloro-2-propene-1-ol + NAD+ <=> trans-3-Chloroallyl aldehyde + NADH + H+ (R05233, EC 1.1.1.1). Catalysed by S-(hydroxymethyl)glutathione dehydrogenase / alcohol dehydrogenase: B446_08855, B446_12070; alcohol dehydrogenase, propanol-preferring: B446_14475.
  trans-3-Chloroallyl aldehyde <=> trans-3-Chloroacrylic acid. trans-3-Chloroallyl aldehyde + H2O <=> trans-3-Chloroacrylic acid + 2 H+ (R05237, EC 1.2.1.3). Catalysed by aldehyde dehydrogenase (NAD+): B446_08860, B446_12175, B446_20630, B446_23045.
  cis-3-Chloro-2-propene-1-ol <=> cis-3-Chloroallyl aldehyde. cis-3-Chloro-2-propene-1-ol + NAD+ <=> cis-3-Chloroallyl aldehyde + NADH + H+ (R05234, EC 1.1.1.1). Catalysed by S-(hydroxymethyl)glutathione dehydrogenase / alcohol dehydrogenase: B446_08855, B446_12070; alcohol dehydrogenase, propanol-preferring: B446_14475.
  cis-3-Chloroallyl aldehyde <=> cis-3-Chloroacrylic acid. cis-3-Chloroallyl aldehyde + H2O <=> cis-3-Chloroacrylic acid + 2 H+ (R05238, EC 1.2.1.3). Catalysed by aldehyde dehydrogenase (NAD+): B446_08860, B446_12175, B446_20630, B446_23045.
  Benzoylacetyl-CoA <=> Benzoyl-CoA. Benzoylacetyl-CoA + CoA <=> Benzoyl-CoA + Acetyl-CoA (R05506, EC 2.3.1.16). Catalysed by acetyl-CoA acyltransferase: B446_10585, B446_12245, B446_06875, B446_12110, B446_28260.
  Phenylpropanoate <=> cis-3-(Carboxy-ethyl)-3,5-cyclo-hexadiene-1,2-diol. Phenylpropanoate + Oxygen + NADH + H+ <=> cis-3-(Carboxy-ethyl)-3,5-cyclo-hexadiene-1,2-diol + NAD+ (R06782, EC 1.14.12.19). Catalysed by 3-phenylpropionate/trans-cinnamate dioxygenase ferredoxin reductase component: B446_11055, B446_12720, B446_13765.
  Urea-1-carboxylate <=> CO2. Urea-1-carboxylate + H2O <=> 2 CO2 + 2 Ammonia (R00005, EC 3.5.1.54). Catalysed by allophanate hydrolase: B446_01060, B446_34235.
  1-Hydroxymethylnaphthalene <=> 1-Naphthaldehyde. 1-Hydroxymethylnaphthalene + NAD+ <=> 1-Naphthaldehyde + NADH + H+ (R06917, EC 1.1.1.1). Catalysed by S-(hydroxymethyl)glutathione dehydrogenase / alcohol dehydrogenase: B446_08855, B446_12070; alcohol dehydrogenase, propanol-preferring: B446_14475.
  (2-Naphthyl)methanol <=> 2-Naphthaldehyde. (2-Naphthyl)methanol + NAD+ <=> 2-Naphthaldehyde + NADH + H+ (R06927, EC 1.1.1.1). Catalysed by S-(hydroxymethyl)glutathione dehydrogenase / alcohol dehydrogenase: B446_08855, B446_12070; alcohol dehydrogenase, propanol-preferring: B446_14475.
  2-Phenylacetamide <=> Phenylacetic acid. 2-Phenylacetamide + H2O <=> Phenylacetic acid + Ammonia (R02540, EC 3.5.1.4). Catalysed by amidase: B446_31790, B446_32045.
  Benzamide <=> Benzoate. Benzamide + H2O <=> Benzoate + Ammonia (R05590, EC 3.5.1.4). Catalysed by amidase: B446_31790, B446_32045.
  2,4-Diamino-6-nitrotoluene <=> 2,4-Diamino-6-hydroxylaminotoluene (R08034, EC 1.12.99.6). Catalysed by hydrogenase large subunit: B446_03625; hydrogenase small subunit: B446_03620.
  1D-chiro-Inositol <=> 1-Keto-D-chiro-inositol. 1D-chiro-Inositol + NAD+ <=> 1-Keto-D-chiro-inositol + NADH + H+ (R09951, EC 1.1.1.369). Catalysed by myo-inositol 2-dehydrogenase / D-chiro-inositol 1-dehydrogenase: B446_04665, B446_29330, B446_31165.
  Methanesulfonic acid <=> Sulfite. Methanesulfonic acid + Reduced FMN + Oxygen <=> FMN + Sulfite + H2O + Formaldehyde (R10206, EC 1.14.14.34, 1.14.14.5). Catalysed by FMN reductase: B446_13455, B446_21160, B446_31610, B446_31710; alkanesulfonate monooxygenase: B446_31720.
  2-Aminoethylphosphonate <=> Phosphonoacetaldehyde. 2-Aminoethylphosphonate + Oxygen + H2O <=> Phosphonoacetaldehyde + Ammonia + Hydrogen peroxide (R13389, EC 1.5.3.27). Catalysed by 2-(methylaminoethyl)phosphonate oxidase: B446_14960.
  3,24-Dioxocholest-4-en-26-oyl-CoA <=> 3-Oxochol-4-en-24-oyl-CoA. 3,24-Dioxocholest-4-en-26-oyl-CoA + CoA <=> 3-Oxochol-4-en-24-oyl-CoA + Propanoyl-CoA (R13467, EC 2.3.1.16). Catalysed by acetyl-CoA acyltransferase: B446_10585, B446_12245, B446_06875, B446_12110, B446_28260.
  3,22-Dioxochol-4-en-24-oyl-CoA <=> 3-Oxopregnene-20-carboxyl-CoA. 3,22-Dioxochol-4-en-24-oyl-CoA + CoA <=> 3-Oxopregnene-20-carboxyl-CoA + Acetyl-CoA (R13471, EC 2.3.1.16). Catalysed by acetyl-CoA acyltransferase: B446_10585, B446_12245, B446_06875, B446_12110, B446_28260.
  3-Oxo-4,17-pregnadiene-20-carboxyl-CoA <=> 17-Hydroxy-3-oxo-4-pregnene-20-carboxyl-CoA. 3-Oxo-4,17-pregnadiene-20-carboxyl-CoA + H2O <=> 17-Hydroxy-3-oxo-4-pregnene-20-carboxyl-CoA (R13473, EC 4.2.1.-). Catalysed by 3-oxo-4,17-pregnadiene-20-carboxyl-CoA hydratase alpha subunit: B446_18695.
  3-[(3aS,4S,5R,7aS)-5-Hydroxy-7a-methyl-1-oxooctahydro-1H-inden-4-yl]-3-oxopropanoyl-CoA <=> (3aS,4S,5R,7aS)-5-Hydroxy-7a-methyl-1-oxooctahydro-1H-indene-4-carboxyl-CoA + Acetyl-CoA. 3-[(3aS,4S,5R,7aS)-5-Hydroxy-7a-methyl-1-oxooctahydro-1H-inden-4-yl]-3-oxopropanoyl-CoA + CoA <=> (3aS,4S,5R,7aS)-5-Hydroxy-7a-methyl-1-oxooctahydro-1H-indene-4-carboxyl-CoA + Acetyl-CoA (R13479, EC 2.3.1.16). Catalysed by acetyl-CoA acyltransferase: B446_10585, B446_12245, B446_06875, B446_12110, B446_28260.
  (3R)-2-(2-carboxyethyl)-3-methyl-6-oxocyclohex-1-ene-1-carboxyl-CoA <=> 9-Carboxy-6-methyl-3,7-dioxononanoyl-CoA. (3R)-2-(2-carboxyethyl)-3-methyl-6-oxocyclohex-1-ene-1-carboxyl-CoA + H2O <=> 9-Carboxy-6-methyl-3,7-dioxononanoyl-CoA (R13482, EC 4.1.-.-). Catalysed by COCHEA-CoA hydrolase alpha subunit: B446_10570.
  9-Carboxy-6-methyl-3,7-dioxononanoyl-CoA <=> 7-Carboxy-4-methyl-5-oxoheptanoyl-CoA. 9-Carboxy-6-methyl-3,7-dioxononanoyl-CoA + CoA <=> 7-Carboxy-4-methyl-5-oxoheptanoyl-CoA + Acetyl-CoA (R13483, EC 2.3.1.16). Catalysed by acetyl-CoA acyltransferase: B446_10585, B446_12245, B446_06875, B446_12110, B446_28260.
  Guanidine <=> Carboxyguanidine. ATP + Guanidine + HCO3- <=> ADP + Orthophosphate + Carboxyguanidine (R13626, EC 6.3.4.26). Catalysed by urea/guanidine carboxylase: B446_01065, B446_34230.
  Carboxyguanidine <=> Urea-1-carboxylate. Carboxyguanidine + H2O <=> Urea-1-carboxylate + Ammonia (R13628, EC 3.5.1.140). Catalysed by carboxyguanidine deiminase: B446_01075, B446_34220; carboxyguanidine deiminase: B446_01070.

Other genes on the map:
  B446_30700: fatty acid-CoA racemase [K01796; EC 5.1.99.4]
  B446_31705: monooxygenase [K17228; EC 1.14.14.35]

The pathway described above: Microbial metabolism in diverse environments - Streptomyces collinus
KEGG pathway sci01120

Modules complete in this genome:
  Ectoine biosynthesis, aspartate => ectoine (M00033)
  Pentose phosphate pathway (Pentose phosphate cycle) (M00004)
  Pentose phosphate pathway, oxidative phase, glucose-6P => ribulose-5P (M00006)
  Pentose phosphate pathway, non-oxidative phase, fructose-6P => ribose-5P (M00007)
  Assimilatory sulfate reduction, sulfate => H2S (M00176)
  Phosphate acetyltransferase-acetate kinase pathway, acetyl-CoA => acetate (M00579)
  CAM (Crassulacean acid metabolism), dark (M00168)
